One subsystem of YT_bin_37_pep (JianfengLiu1/Biohydrogen_GEMs_iMeta), a genome-scale metabolic model of an organism or community that the file does not name: 8 reactions and 10 genes.
The model file names no subsystems; reactions are grouped by the subsystem or pathway that their identifiers have in BiGG, VMH, KEGG or MetaCyc, so a group may be only a fragment of its pathway.

- 3-Phospho-D-glycerate + NAD+ => 3-Phosphohydroxypyruvate + H+ + NADH in the cytosol. Phosphoglycerate dehydrogenase (EC 1.1.1.95), encoded by YT_bin_37_GM000477 or YT_bin_37_GM000851 or YT_bin_37_GM001380.
- 3-Phosphohydroxypyruvate + L-Glutamate => 2-Oxoglutarate + O-Phospho-L-serine in the cytosol. Phosphoserine transaminase (EC 2.6.1.52), encoded by YT_bin_37_GM000478.
- H2O + O-Phospho-L-serine => Phosphate + L-Serine in the cytosol. Phosphoserine phosphatase (L-serine) (EC 3.1.3.3), encoded by YT_bin_37_GM001453.
- L-Serine + 5,6,7,8-Tetrahydrofolate <=> Glycine + H2O + 5,10-Methylenetetrahydrofolate in the cytosol. Glycine hydroxymethyltransferase, reversible (EC 2.1.2.1), encoded by YT_bin_37_GM000267.
- Acetyl-CoA + Glycine <=> L-2-Amino-3-oxobutanoate + CoA in the cytosol. Glycine C-acetyltransferase (EC 2.3.1.29, 2.3.1.37), encoded by YT_bin_37_GM000855.
- L-Serine => Ammonium + Pyruvate in the cytosol. L-serine deaminase (EC 4.3.1.15, 4.3.1.17, 4.3.1.19), encoded by YT_bin_37_GM000199.
- H2O + O2 + Sarcosine => Formaldehyde + Glycine + Hydrogen peroxide in the cytosol. Sarcosine oxidase (EC 1.5.3.1), no gene assigned.
- NAD+ + L-Threonine => L-2-Amino-3-oxobutanoate + H+ + NADH in the cytosol. L-threonine dehydrogenase (EC 1.1.1.103), encoded by YT_bin_37_GM000856 or YT_bin_37_GM001376.

Subsystem: Glycine and Serine Metabolism